One subsystem of AGORA2 Escherichia coli MP021017 6, a genome-scale metabolic model of Escherichia coli MP021017 6, version 2.01: 21 reactions and 14 genes.

1. adenosylcobinamide amidohydrolase, EC 3.5.1.90
   adenosyl-cobyric acid + 1-Aminopropan-2-ol <=> Adenosyl cobinamide + H2O  (cytosol)
   Genes: WP_001300506.1

2. Adenosyl cobinamide kinase, EC 2.7.1.156
   Adenosyl cobinamide + ATP => Adenosyl cobinamide phosphate + ADP + H+  (cytosol)
   Genes: ECMP0210176_RS11730 or (WP_001686077.1 or ECMP0210176_RS00820)

3. Adenosyl cobinamide phosphate guanyltransferase, EC 2.7.1.156
   Adenosyl cobinamide phosphate + GTP + H+ => Adenosine-GDP-cobinamide + Diphosphate  (cytosol)
   Genes: 1116062.3.2320_35.peg

4. Adenosylcobalamin 5-phosphate synthase, EC 3.1.3.73
   Adenosine-GDP-cobinamide + N1-(alpha-D-ribosyl)-5,6-dimethylbenzimidazole => Adenosylcobalamin + GMP + H+  (cytosol)
   Genes: 1116062.3.2319_37.peg

5. cob(I)alamin adenosyltransferase, EC 2.5.1.17
   ATP + Cob(I)alamin + H+ <=> Adenosylcobalamin + triphosphate(5-)  (cytosol)

6. Cobinamide adenyltransferase, EC 2.5.1.17
   ATP + Cobinamide + H+ <=> Adenosyl cobinamide + triphosphate(5-)  (cytosol)
   Genes: ECMP0210176_RS06905

7. Adenosyl cobinamide kinase (GTP), EC 2.7.1.156
   Adenosyl cobinamide + GTP => Adenosyl cobinamide phosphate + GDP + H+  (cytosol)
   Genes: ECMP0210176_RS11730 or (ECMP0210176_RS00820 or WP_001686077.1)

8. adenosylcobinamide-phosphate synthase, EC 6.3.1.10
   adenosyl-cobyric acid + 1-Aminopropan-2-ol + ATP => Adenosyl cobinamide + ADP + H+ + phosphate  (cytosol)
   Genes: 1116062.3.1215.peg

9. adenosylcobinamide-phosphate synthase, EC 6.3.1.10
   adenosyl-cobyric acid + D-1-Aminopropan-2-ol O-phosphate + ATP => Adenosyl cobinamide phosphate + ADP + H+ + phosphate  (cytosol)
   Genes: 1116062.3.1215.peg

10. precorrin-4 C11-methyltransferase, EC 2.1.1.133
   S-Adenosyl-L-methionine + cobalt-precorrin 4 => S-Adenosyl-L-homocysteine + cobalt-precorrin 5 + H+  (cytosol)

11. S adenosyl L methionine precorrin 1 C methyltransferase
   S-Adenosyl-L-methionine + Precorrin 1 <=> S-Adenosyl-L-homocysteine + dihydrosirohydrochlorin  (cytosol)
   Genes: ECMP0210176_RS19260

12. S adenosyl L methionine uroporphyrinogen III C methyltransferase
   S-Adenosyl-L-methionine + Uroporphyrinogen III <=> S-Adenosyl-L-homocysteine + H+ + Precorrin 1  (cytosol)
   Genes: ECMP0210176_RS19260

13. sirohydrochlorin dehydrogenase (NAD), EC 1.3.1.76, 2.1.1.107
   dihydrosirohydrochlorin + NAD+ => H+ + NADH + sirohydrochlorin  (cytosol)
   Genes: 1116062.3.3837_1.peg or 1116062.3.3837_1.peg

14. sirohydrochlorin ferrochelatase, EC 2.1.1.107, 1.3.1.76, 4.99.1.4
   Fe2+ + sirohydrochlorin => 3 H+ + Siroheme  (cytosol)
   Genes: ECMP0210176_RS19260

15. precorrin-5 C1-methyltransferase, EC 2.1.1.-
   S-Adenosyl-L-methionine + cobalt-precorrin 5 + H2O => Acetaldehyde + S-Adenosyl-L-homocysteine + cobalt-precorrin 6 + H+  (cytosol)

16. Oxygen Independent coproporphyrinogen-III oxidase, EC 1.3.99.22
   2 S-Adenosyl-L-methionine + Coproporphyrinogen III => 2 CO2 + 2 5-Deoxyadenosine + 2 L-methionine + Protoporphyrinogen IX  (cytosol)
   Genes: ECMP0210176_RS22105

17. protoporphyrinogen oxidase (anaerobic), EC 1.3.3.4
   3 Fumarate + Protoporphyrinogen IX => Protoporphyrin + 3 Succinate  (cytosol)
   Genes: ECMP0210176_RS22030

18. cob(II)yrinic acid a,c-diamide reductase, EC 1.16.8.1
   2 Cob(II)yrinate a,c diamide + NADH => 2 Cob(I)yrinate a,c diamide + H+ + NAD+  (cytosol)

19. cob(I)yrinic acid a,c-diamide adenosyltransferase, EC 2.5.1.17
   ATP + Cob(I)yrinate a,c diamide + H+ => Adenosyl cobyrinate diamide + triphosphate(5-)  (cytosol)
   Genes: 1116062.3.1377_29.peg

20. L threonine kinase, EC 2.7.1.177
   ATP + L-threonine => ADP + H+ + L-Threonine O-3-phosphate  (cytosol)

21. alpha-ribazole 5-phosphate phosphatase, EC 3.1.3.-
   N1-(5-Phospho-alpha-D-ribosyl)-5,6-dimethylbenzimidazole + H2O => phosphate + N1-(alpha-D-ribosyl)-5,6-dimethylbenzimidazole  (cytosol)
   Genes: ECMP0210176_RS03290

Genes: 1116062.3.2320_35.peg, WP_001300506.1, 1116062.3.1215.peg, ECMP0210176_RS11730, WP_001686077.1, ECMP0210176_RS00820, 1116062.3.2319_37.peg, ECMP0210176_RS06905, ECMP0210176_RS22105, 1116062.3.1377_29.peg, ECMP0210176_RS19260, ECMP0210176_RS22030, ECMP0210176_RS03290, 1116062.3.3837_1.peg

Subsystem: Vitamin B12 metabolism